# Lipoic acid metabolism - Enterobacter sp. PGRG2
KEGG pathway enj00785
Organism: Enterobacter sp. PGRG2 (Prokaryotes > Bacteria > Enterobacteria > Enterobacter)
The steps and any description are KEGG's general ones. This genome's genes are matched to them by orthology.
Class: Metabolism > Metabolism of cofactors and vitamins

Pyruvate oxidation, pyruvate => acetyl-CoA (module M00307, complete in this genome):
Step 1: Pyruvate + Thiamin diphosphate => 2-(alpha-Hydroxyethyl)thiamine diphosphate. Pyruvate + Thiamin diphosphate <=> 2-(alpha-Hydroxyethyl)thiamine diphosphate + CO2 (R00014, EC 1.2.4.1). Catalysed by pyruvate dehydrogenase E1 component: aceE (QRD42_08485).
Step 2: 2-(alpha-Hydroxyethyl)thiamine diphosphate + Enzyme N6-(lipoyl)lysine <=> [Dihydrolipoyllysine-residue acetyltransferase] S-acetyldihydrolipoyllysine + Thiamin diphosphate (R03270, EC 1.2.4.1). Catalysed by pyruvate dehydrogenase E1 component: aceE.
Step 3: [Dihydrolipoyllysine-residue acetyltransferase] S-acetyldihydrolipoyllysine => Acetyl-CoA + Enzyme N6-(dihydrolipoyl)lysine. Acetyl-CoA + Enzyme N6-(dihydrolipoyl)lysine <=> CoA + [Dihydrolipoyllysine-residue acetyltransferase] S-acetyldihydrolipoyllysine (R02569, EC 2.3.1.12). Catalysed by pyruvate dehydrogenase E2 component (dihydrolipoyllysine-residue acetyltransferase): aceF (QRD42_08490).
Alternative to steps 1-3: Pyruvate => Acetyl-CoA. Pyruvate + CoA + NAD+ <=> Acetyl-CoA + CO2 + NADH + H+ (R00209, EC 1.2.1.104). Catalysed by pyruvate dehydrogenase E1 component: aceE; dihydrolipoyl dehydrogenase: lpdA (QRD42_08495); pyruvate dehydrogenase E2 component (dihydrolipoyllysine-residue acetyltransferase): aceF. Alternatively: 2 Reduced ferredoxin + Acetyl-CoA + CO2 + 2 H+ <=> 2 Oxidized ferredoxin + Pyruvate + CoA (R01196, EC 1.2.7.1). Catalysed by pyruvate-ferredoxin/flavodoxin oxidoreductase: nifJ (QRD42_15160). Alternatively: Pyruvate + CoA + Oxidized flavodoxin <=> Acetyl-CoA + CO2 + Reduced flavodoxin (R10866, EC 1.2.8.1). Catalysed by pyruvate-ferredoxin/flavodoxin oxidoreductase: nifJ.
Step 4: Enzyme N6-(dihydrolipoyl)lysine <=> Enzyme N6-(lipoyl)lysine. Enzyme N6-(dihydrolipoyl)lysine + NAD+ <=> Enzyme N6-(lipoyl)lysine + NADH + H+ (R07618, EC 1.8.1.4). Catalysed by dihydrolipoyl dehydrogenase: lpdA.

Lipoic acid biosynthesis, plants and bacteria, octanoyl-ACP => dihydrolipoyl-E2/H (module M00881, complete in this genome):
Step 1: Octanoyl-[acp] => [Lipoyl-carrier protein E2]-N6-octanoyl-L-lysine. Octanoyl-[acp] + Lipoyl-carrier protein E2 <=> [Lipoyl-carrier protein E2]-N6-octanoyl-L-lysine + Acyl-carrier protein (R12427, EC 2.3.1.181). Catalysed by lipoyl(octanoyl) transferase: lipB (QRD42_10655).
Step 2: [Lipoyl-carrier protein E2]-N6-octanoyl-L-lysine => Enzyme N6-(dihydrolipoyl)lysine. [Lipoyl-carrier protein E2]-N6-octanoyl-L-lysine + [Fe-S] cluster scaffold protein carrying a [4Fe-4S]2+ cluster + 2 S-Adenosyl-L-methionine + 2 Reduced [2Fe-2S] ferredoxin + 8 H+ <=> Enzyme N6-(dihydrolipoyl)lysine + [Fe-S] cluster scaffold protein + 2 Hydrogen sulfide + 4 Fe2+ + 2 L-Methionine + 2 5'-Deoxyadenosine + 2 Oxidized [2Fe-2S] ferredoxin (R12423, EC 2.8.1.8). Catalysed by lipoyl synthase: lipA (QRD42_10645).
Step 3: From the substrate of step 1: Octanoyl-[acp] => [Glycine cleavage system H]-N6-octanoyl-L-lysine. Octanoyl-[acp] + Glycine cleavage system H <=> [Glycine cleavage system H]-N6-octanoyl-L-lysine + Acyl-carrier protein (R12428, EC 2.3.1.181). Catalysed by lipoyl(octanoyl) transferase: lipB.
Step 4: [Glycine cleavage system H]-N6-octanoyl-L-lysine => Dihydrolipoylprotein. [Glycine cleavage system H]-N6-octanoyl-L-lysine + [Fe-S] cluster scaffold protein carrying a [4Fe-4S]2+ cluster + 2 S-Adenosyl-L-methionine + 2 Reduced [2Fe-2S] ferredoxin + 8 H+ <=> Dihydrolipoylprotein + [Fe-S] cluster scaffold protein + 2 Hydrogen sulfide + 4 Fe2+ + 2 L-Methionine + 2 5'-Deoxyadenosine + 2 Oxidized [2Fe-2S] ferredoxin (R12424, EC 2.8.1.8). Catalysed by lipoyl synthase: lipA.

Glycine cleavage system (module M00621, complete in this genome):
Step 1: Glycine + Lipoylprotein <=> [Protein]-S8-aminomethyldihydrolipoyllysine + CO2 (R03425, EC 1.4.4.2). Catalysed by glycine cleavage system P protein (glycine dehydrogenase): gcvP (QRD42_01315).
Step 2: [Protein]-S8-aminomethyldihydrolipoyllysine + Tetrahydrofolate <=> Dihydrolipoylprotein + 5,10-Methylenetetrahydrofolate + Ammonia (R04125, EC 2.1.2.10). Catalysed by glycine cleavage system T protein (aminomethyltransferase): gcvT (QRD42_01325).
Step 3: Dihydrolipoylprotein <=> Lipoylprotein. Dihydrolipoylprotein + NAD+ <=> Lipoylprotein + NADH + H+ (R03815, EC 1.8.1.4). Catalysed by dihydrolipoyl dehydrogenase: lpdA.
Step 4: From the substrate of step 2: Glycine + Tetrahydrofolate => Ammonia + 5,10-Methylenetetrahydrofolate. Glycine + Tetrahydrofolate + NAD+ <=> 5,10-Methylenetetrahydrofolate + Ammonia + CO2 + NADH + H+ (R01221, EC 1.4.1.27). Catalysed by glycine cleavage system P protein (glycine dehydrogenase): gcvP; dihydrolipoyl dehydrogenase: lpdA; glycine cleavage system T protein (aminomethyltransferase): gcvT; glycine cleavage system H protein: gcvH (QRD42_01320).

Further reactions:
2-Oxoglutarate + Thiamin diphosphate => 3-Carboxy-1-hydroxypropyl-ThPP. 2-Oxoglutarate + Thiamin diphosphate <=> 3-Carboxy-1-hydroxypropyl-ThPP + CO2 (R00621, EC 1.2.4.2). Catalysed by 2-oxoglutarate dehydrogenase E1 component: sucA (QRD42_11230).
3-Carboxy-1-hydroxypropyl-ThPP + Enzyme N6-(lipoyl)lysine <=> [Dihydrolipoyllysine-residue succinyltransferase] S-succinyldihydrolipoyllysine + Thiamin diphosphate (R03316, EC 1.2.4.2). Catalysed by 2-oxoglutarate dehydrogenase E1 component: sucA.
[Dihydrolipoyllysine-residue succinyltransferase] S-glutaryldihydrolipoyllysine => Enzyme N6-(dihydrolipoyl)lysine + Glutaryl-CoA. Glutaryl-CoA + Enzyme N6-(dihydrolipoyl)lysine <=> CoA + [Dihydrolipoyllysine-residue succinyltransferase] S-glutaryldihydrolipoyllysine (R02571, EC 2.3.1.61). Catalysed by 2-oxoglutarate dehydrogenase E2 component (dihydrolipoamide succinyltransferase): odhB (QRD42_11235).
[Dihydrolipoyllysine-residue succinyltransferase] S-succinyldihydrolipoyllysine => Succinyl-CoA + Enzyme N6-(dihydrolipoyl)lysine. Succinyl-CoA + Enzyme N6-(dihydrolipoyl)lysine <=> CoA + [Dihydrolipoyllysine-residue succinyltransferase] S-succinyldihydrolipoyllysine (R02570, EC 2.3.1.61). Catalysed by 2-oxoglutarate dehydrogenase E2 component (dihydrolipoamide succinyltransferase): odhB.
(R)-Lipoate => Lipoyl-AMP. ATP + (R)-Lipoate <=> Diphosphate + Lipoyl-AMP (R07770, EC 6.3.1.20). Catalysed by lipoate---protein ligase: QRD42_07815.
Octanoic acid => [Lipoyl-carrier protein E2]-N6-octanoyl-L-lysine. ATP + Octanoic acid + Lipoyl-carrier protein E2 <=> [Lipoyl-carrier protein E2]-N6-octanoyl-L-lysine + AMP + Diphosphate (R12429, EC 6.3.1.20). Catalysed by lipoate---protein ligase: QRD42_07815.
(R)-Lipoate => Lipoylprotein. ATP + (R)-Lipoate + Glycine cleavage system H <=> Lipoylprotein + AMP + Diphosphate (R12433, EC 6.3.1.20). Catalysed by lipoate---protein ligase: QRD42_07815.
Dihydrolipoate => Dihydrolipoyl-AMP. ATP + Dihydrolipoate <=> Dihydrolipoyl-AMP + Diphosphate (R12434). Catalysed by lipoate---protein ligase: QRD42_07815.
(R)-Lipoate => Enzyme N6-(lipoyl)lysine. ATP + (R)-Lipoate + Lipoyl-carrier protein E2 <=> Enzyme N6-(lipoyl)lysine + AMP + Diphosphate (R12449, EC 6.3.1.20). Catalysed by lipoate---protein ligase: QRD42_07815.

Modules complete in this genome:
Glycine cleavage system (M00621)
Pyruvate oxidation, pyruvate => acetyl-CoA (M00307)
Lipoic acid biosynthesis, plants and bacteria, octanoyl-ACP => dihydrolipoyl-E2/H (M00881)
